Reactions with no subsystem in Haemophilus paraphrohaemolyticus (metagenomic species pangenome msp_1794) (part 1 of 2)
Subsystem of Gut microbiome atlas model msp_1794, a genome-scale metabolic model of Haemophilus paraphrohaemolyticus (metagenomic species pangenome msp_1794). It holds 443 reactions.

reaction | equation | compartment | EC | gene rule | PMID
Triphosphate phosphohydrolase | Phosphate + PPi => H2O + Triphosphate | cytosol | 3.6.1.25, 3.6.1.1 | - | -
adenylate kinase (Inorganic triphosphate) | AMP + H+ + Triphosphate <=> ADP + PPi | cytosol | 2.7.4.3 | - | -
Adenosine 3',5'-bisphosphate 3'(2')-phosphohydrolase | H2O + Adenosine 3-5-bisphosphate => Phosphate + AMP + H+ | cytosol | 3.1.3.7 | - | -
(S)-Malate:oxygen oxidoreductase | O2 + L-Malate => H2O2 + Oxaloacetate | cytosol | 1.1.3.3 | - | -
Hydorogen-peroxide:hydrogen-peroxide oxidoreductase | H2O2 + Methanol => 2 H2O + Formaldehyde | cytosol | 1.11.1.6, 1.11.1.7 | - | -
ATP:D-fructose 6-phosphotransferase | ATP + D-Fructose => ADP + D-fructose-6-phosphate | cytosol | 2.7.1.1, 2.7.1.4 | - | -
Pyrophosphate:D-fructose-6-phosphate 1-phosphotransferase | PPi + D-fructose-6-phosphate => Phosphate + H+ + D-fructose-1,6-bisphosphate | cytosol | 2.7.1.90 | - | -
CTP:D-fructose-6-phosphate 1-phosphotransferase | CTP + D-fructose-6-phosphate => CDP + D-fructose-1,6-bisphosphate | cytosol | 2.7.1.11 | - | -
CTP:pyruvate O2-phosphotransferase | Phosphoenolpyruvate + CDP => Pyruvate + CTP | cytosol | 2.7.1.40 | - | -
Cystathionine L-homocysteine-lyase (deaminating) | H2O + Cystathionine <=> NH3 + Pyruvate + Homocysteine | cytosol | 4.4.1.8 | - | -
pyruvate:[dihydrolipoyllysine-residue | Pyruvate + H+ + Lipoamide => CO2 + S-Acetyldihydrolipoamide | cytosol | 1.2.4.1 | - | -
2-Acetolactate pyruvate-lyase (carboxylating) | TPP + ALCTT <=> Pyruvate + 2-Hydroxyethyl-ThPP | cytosol | 2.2.1.6 | - | -
rxn05938 | CoA + Pyruvate + Oxidizedferredoxin => CO2 + Acetyl-CoA + H+ + Reducedferredoxin | cytosol | 1.2.7.1 | - | -
Acetyl-CoA:citrate CoA-transferase | Acetyl-CoA + Citrate <=> Acetate + (3S)-Citryl-CoA | cytosol | 2.8.3.10 | - | -
Acetate:citrate-(pro-3S)-lyase(thiol-form) ligase (AMP-forming) | ATP + Acetate + H+ + Citrate (pro-3S)-lyase (thiol form) <=> PPi + AMP + Citrate (pro-3S)-lyase (acetyl form) | cytosol | 6.2.1.22 | - | -
KAS8 | 14 NADPH + Acetyl-CoA + 20 H+ + 7 Malonyl-CoA => 6 H2O + 14 NADP + 8 CoA + 7 CO2 + Palmitate | cytosol | 2.3.1.41 | - | -
2-acyl-glycerophospho-ethanolamine acyltransferase (n-C16:0) | ATP + H+ + Palmitate + 2-Acyl-sn-glycero-3-phosphoethanolamine (n-C16:0) => PPi + AMP + phosphatidylethanolamine dihexadecanoyl | cytosol | 2.3.1.40 | - | -
Phosphatidylserine decarboxylase (n-C16:0) | 2 H+ + phosphatidylserine dihexadecanoyl <=> CO2 + phosphatidylethanolamine dihexadecanoyl | cytosol | 4.1.1.65 | - | -
2-acyl-glycerophospho-glycerol acyltransferase (n-C16:0) | ATP + H+ + Palmitate + 2-Acyl-sn-glycero-3-phosphoglycerol hexadecanoyl => PPi + AMP + Phosphatidylglycerol dihexadecanoyl | cytosol | 2.3.1.40 | - | -
acyl-[acyl-carrier-protein] synthetase  (n-C16:0) | ATP + H+ + Palmitate + ACP <=> PPi + AMP + Palmitoyl-ACP | cytosol | 6.2.1.20 | - | -
3-oxoacyl-[acyl-carrier-protein] synthase (n-C18:0) | H+ + Malonyl-acyl-carrierprotein- + Palmitoyl-ACP => CO2 + ACP + 3-Oxooctadecanoyl-[acyl-carrier protein] | cytosol | 2.3.1.41 | - | -
tetradecanoyl-ACP:[acyl-carrier-protein] transferase | CoA + Myristoyl-ACP <=> Myristoyl-CoA + ACP | cytosol | 2.3.1.1 | - | -
G3POA_BS | Glycerol-3-phosphate + 0.1 Palmitoyl-CoA + 0.03 strcoa + 0.03 Myristoyl-CoA + 0.07 fa11coa + 0.17 fa12coa + 0.01 fa1coa + 0.2 fa3coa + 0.34 fa4coa + 0.05 fa6coa <=> CoA + 0.01 1ag3p_BS | cytosol | 2.3.1.15 | - | -
glycerol-3-phosphate O-acyltransferase | Glycerol-3-phosphate + 0.1 Palmitoyl-CoA + 0.03 strcoa + 0.03 Myristoyl-CoA + 0.07 Iso-C17:0 CoA + 0.17 Anteiso-C17:0 CoA + 0.01 Iso-C14:0 CoA + 0.2 Iso-C15:0 CoA + 0.34 Anteiso-C15:0 CoA + 0.05 Iso-C16:0 CoA <=> CoA + 0.01 1ag3p_BS | cytosol | 2.3.1.15 | - | -
myristoyl-glycerol-3-phosphate O-acyltransferase | Glycerol-3-phosphate + Myristoyl-CoA => CoA + 1-tetradecanoyl-sn-glycerol 3-phosphate | cytosol | 2.3.1.15 | - | -
1-tetradecanoyl-sn-glycerol 3-phosphate O-acyltransferase (n-C14:0) | Myristoyl-ACP + 1-tetradecanoyl-sn-glycerol 3-phosphate => ACP + 1,2-ditetradecanoyl-sn-glycerol 3-phosphate | cytosol | 2.3.1.51 | - | -
acyl-[acyl-carrier-protein] synthetase (n-C14:0) | ATP + H+ + Myristic acid + ACP <=> PPi + AMP + Myristoyl-ACP | cytosol | 6.2.1.20 | - | -
glycerol-3-phosphate acyltransferase (C14:0) | Glycerol-3-phosphate + Myristoyl-ACP => ACP + 1-tetradecanoyl-sn-glycerol 3-phosphate | cytosol | 2.3.1.15 | - | -
acyl-[acyl-carrier-protein] synthetase  (n-C14:1) | ATP + H+ + ACP + tetradecenoate <=> PPi + AMP + Tetradecenoyl-ACP | cytosol | 6.2.1.20 | - | -
3-oxoacyl-[acyl-carrier-protein] synthase (n-C16:1) | H+ + Malonyl-acyl-carrierprotein- + Tetradecenoyl-ACP => CO2 + ACP + 3-oxo-cis-palm-9-eoyl-[acyl-carrier protein] | cytosol | 2.3.1.41 | - | -
acyl-[acyl-carrier-protein] synthetase  (n-C16:1) | ATP + H+ + ACP + hexadecenoate <=> PPi + AMP + Hexadecenoyl-ACP | cytosol | 6.2.1.20 | - | -
3-oxoacyl-[acyl-carrier-protein] synthase (n-C18:1) | H+ + Malonyl-acyl-carrierprotein- + Hexadecenoyl-ACP => CO2 + ACP + 3-oxo-cis-vacc-11-enoyl-[acyl-carrier protein] | cytosol | 2.3.1.41 | - | -
acyl-[acyl-carrier-protein] synthetase  (n-C18:1) | ATP + H+ + ACP + octadecenoate => PPi + AMP + Octadecenoyl-ACP | cytosol | 6.2.1.20 | - | -
1-octadec-7-enoyl-sn-glycerol 3-phosphate O-acyltransferase (n-C18:1) | Octadecenoyl-ACP + 1-octadec-11-enoyl-sn-glycerol 3-phosphate <=> ACP + 1,2-dioctadec-11-enoyl-sn-glycerol 3-phosphate | cytosol | 2.3.1.51 | - | -
acyl-[acyl-carrier-protein] synthetase  (n-C12:0) | ATP + H+ + ddca + ACP <=> PPi + AMP + Dodecanoyl-ACP | cytosol | 6.2.1.20 | - | -
1-tetradecanoyl-sn-glycerol 3-phosphate O-acyltransferase (n-C12:0) | Dodecanoyl-ACP + 1-dodecanoyl-sn-glycerol 3-phosphate => ACP + 1,2-didodecanoyl-sn-glycerol 3-phosphate | cytosol | 2.3.1.51 | - | -
acyl-[acyl-carrier-protein] synthetase  (n-C8:0) | ATP + H+ + octanoate + ACP <=> PPi + AMP + Octanoyl-ACP | cytosol | 6.2.1.20 | - | -
1-tetradec-7-enoyl-sn-glycerol 3-phosphate O-acyltransferase (n-C14:1) | Tetradecenoyl-ACP + 1-tetradec-7-enoyl-sn-glycerol 3-phosphate <=> ACP + 1,2-ditetradec-7-enoyl-sn-glycerol 3-phosphate | cytosol | 2.3.1.51 | - | -
glycerol-3-phosphate acyltransferase (C14:1) | Glycerol-3-phosphate + Tetradecenoyl-ACP <=> ACP + 1-tetradec-7-enoyl-sn-glycerol 3-phosphate | cytosol | 2.3.1.15 | - | -
glycerol-3-phosphate acyltransferase (C18:1) | Glycerol-3-phosphate + Octadecenoyl-ACP <=> ACP + 1-octadec-11-enoyl-sn-glycerol 3-phosphate | cytosol | 2.3.1.15 | - | -
b-ketoacyl synthetase (Iso-C13:0) | 6 NADPH + 9 H+ + 3 Malonyl-acyl-carrierprotein- + Iso-C7:0 ACP <=> 3 H2O + 6 NADP + 3 CO2 + 3 ACP + Iso-C13:0 ACP | cytosol | 2.3.1.41 | - | -
b-ketoacyl synthetase (Iso-C14:0) | 8 NADPH + 12 H+ + 4 Malonyl-acyl-carrierprotein- + Iso-C6:0 ACP <=> 4 H2O + 8 NADP + 4 CO2 + 4 ACP + Iso-C14:0 ACP | cytosol | 2.3.1.41 | - | -
b-ketoacyl synthetase (Iso-C15:0) | 8 NADPH + 12 H+ + 4 Malonyl-acyl-carrierprotein- + Iso-C7:0 ACP <=> 4 H2O + 8 NADP + 4 CO2 + 4 ACP + iso-C15:0 ACP | cytosol | 2.3.1.41 | - | -
b-ketoacyl synthetase (C15:0) | 10 NADPH + 15 H+ + 5 Malonyl-acyl-carrierprotein- + Fatty Acid (n-C5:0 ACP) <=> 5 H2O + 10 NADP + 5 CO2 + 5 ACP + pentadecanoyl-ACP (n-C15:0ACP) | cytosol | 2.3.1.41 | - | -
b-ketoacyl synthetase (Iso-C16:0) | 10 NADPH + 15 H+ + 5 Malonyl-acyl-carrierprotein- + Iso-C6:0 ACP <=> 5 H2O + 10 NADP + 5 CO2 + 5 ACP + Iso-C16:0 ACP | cytosol | 2.3.1.41 | - | -
b-ketoacyl synthetase (Iso-C17:0) | 10 NADPH + 15 H+ + 5 Malonyl-acyl-carrierprotein- + Iso-C7:0 ACP <=> 5 H2O + 10 NADP + 5 CO2 + 5 ACP + Iso-C17:0 ACP | cytosol | 2.3.1.41 | - | -
b-ketoacyl synthetase (C17:0) | 12 NADPH + 18 H+ + 6 Malonyl-acyl-carrierprotein- + Fatty Acid (n-C5:0 ACP) <=> 6 H2O + 12 NADP + 6 CO2 + 6 ACP + heptadecanoyl-ACP (n-C17:0ACP) | cytosol | 2.3.1.41 | - | -
CDP-diacylglycerol synthetase (n-C14:1) | CTP + 1,2-ditetradec-7-enoyl-sn-glycerol 3-phosphate <=> PPi + CDP-1,2-ditetradec-7-enoylglycerol | cytosol | 2.7.7.41 | - | -
Phosphatidylserine syntase (n-C14:1) | L-Serine + CDP-1,2-ditetradec-7-enoylglycerol => CMP + H+ + phosphatidylserine ditetradec-7-enoyl | cytosol | 2.7.8.8 | - | -
Phosphatidylserine decarboxylase (n-C14:1) | 2 H+ + phosphatidylserine ditetradec-7-enoyl <=> CO2 + phosphatidylethanolamine ditetradec-7-enoyl | cytosol | 4.1.1.65 | - | -
Phosphatidate phosphatase (n-C14:1) | H2O + 1,2-ditetradec-7-enoyl-sn-glycerol 3-phosphate => Phosphate + H+ + 1,2-Diacyl-sn-glycerol ditetradec-7-enoyl | cytosol | 3.1.3.4 | - | -
diacylglycerol kinase (n-C14:1) | ATP + 1,2-Diacyl-sn-glycerol ditetradec-7-enoyl => ADP + 1,2-ditetradec-7-enoyl-sn-glycerol 3-phosphate | cytosol | 2.7.1.107 | - | -
CDP-diacylglycerol synthetase (n-C12:0) | CTP + 1,2-didodecanoyl-sn-glycerol 3-phosphate <=> PPi + CDP-1,2-didodecanoylglycerol | cytosol | 2.7.7.41 | - | -
Phosphatidylserine syntase (n-C12:0) | L-Serine + CDP-1,2-didodecanoylglycerol => CMP + H+ + phosphatidylserine didodecanoyl | cytosol | 2.7.8.8 | - | -
Phosphatidylserine decarboxylase (n-C12:0) | 2 H+ + phosphatidylserine didodecanoyl <=> CO2 + phosphatidylethanolamine didodecanoyl | cytosol | 4.1.1.65 | - | -
Phosphatidate phosphatase (n-C12:0) | H2O + 1,2-didodecanoyl-sn-glycerol 3-phosphate => Phosphate + H+ + 1,2-Diacyl-sn-glycerol didodecanoyl | cytosol | 3.1.3.4 | - | -
diacylglycerol kinase (n-C12:0) | ATP + 1,2-Diacyl-sn-glycerol didodecanoyl => ADP + 1,2-didodecanoyl-sn-glycerol 3-phosphate | cytosol | 2.7.1.107 | - | -
glycerol-3-phosphate acyltransferase (C12:0) | Glycerol-3-phosphate + Dodecanoyl-ACP => ACP + 1-dodecanoyl-sn-glycerol 3-phosphate | cytosol | 2.3.1.15 | - | -
CDP-diacylglycerol synthetase (n-C18:1) | CTP + 1,2-dioctadec-11-enoyl-sn-glycerol 3-phosphate <=> PPi + CDP-1,2-dioctadec-11-enoylglycerol | cytosol | 2.7.7.41 | - | -
Phosphatidylserine syntase (n-C18:1) | L-Serine + CDP-1,2-dioctadec-11-enoylglycerol => CMP + H+ + phosphatidylserine dioctadec-11-enoyl | cytosol | 2.7.8.8 | - | -
Phosphatidylserine decarboxylase (n-C18:1) | 2 H+ + phosphatidylserine dioctadec-11-enoyl <=> CO2 + phosphatidylethanolamine dioctadec-11-enoyl | cytosol | 4.1.1.65 | - | -
cyclopropane fatty acid synthase (Phosphatidylethanolamine, n-C18:0) | 2 S-Adenosyl-L-methionine + phosphatidylethanolamine dioctadec-11-enoyl => 2 S-Adenosyl-homocysteine + 3 H+ + cyclopropane phosphatidylethanolamine dioctadec-11,12-cyclo-anoyl | cytosol | 2.1.1.79 | - | -
S-Adenosyl-L-methionine:uroporphyrin-III C-methyltransferase | 2 S-Adenosyl-L-methionine + 2 H+ + Uroporphyrin III <=> 2 S-Adenosyl-homocysteine + Sirohydrochlorin | cytosol | 2.1.1.107 | - | -
uroporphyrinogen methyltransferase | 2 S-Adenosyl-L-methionine + UroporphyrinogenIII <=> 2 S-Adenosyl-homocysteine + 4 H+ + Sirohydrochlorin | cytosol | 2.1.1.107 | - | -
sirohydrochlorin ferrochelatase | Fe2+ + Sirohydrochlorin <=> 2 H+ + Siroheme | cytosol | - | - | -
Biomass_Bacteria | 54.613 H2O + 59.98 ATP + 0.001787 NAD + 4.5e-05 NADH + 0.000335 NADPH + 0.000112 NADP + 0.000168 CoA + 0.01128 NH3 + 0.000223 FAD + 0.000223 Pyridoxal phosphate + 0.000223 S-Adenosyl-L-methionine + 0.000279 Acetyl-CoA + 0.2557 L-Glutamate + 0.000223 Heme + 0.003008 Mn2+ + 0.5953 Glycine + 0.003008 Zn2+ + 0.4991 L-Alanine + 0.2091 GTP + 0.3334 L-Lysine + 0.2342 L-Aspartate + 0.000223 GSH + 0.00376 Sulfate + 0.2874 L-Arginine + 0.1298 CTP + 0.2557 L-Glutamine + 0.2097 L-Serine + 0.000223 TPP + 0.003008 Cu2+ + 0.1493 L-Methionine + 0.1401 UTP + 0.004512 Ca2+ + 0.05523 L-Tryptophan + 0.18 L-Phenylalanine + 0.134 L-Tyrosine + 3.1e-05 Malonyl-CoA + 9.8e-05 Succinyl-CoA + 0.08899 L-Cysteine + 0.000223 Tetrahydrofolate + 0.004512 Cl- + 0.4378 L-Leucine + 0.02481 dATP + 0.03327 Putrescine + 0.0921 L-Histidine + 0.000223 5-10-Methylenetetrahydrofolate + 0.2148 L-Proline + 0.2342 L-Asparagine + 0.003008 Co2+ + 0.4119 L-Valine + 0.2465 L-Threonine + 0.000223 10-Formyltetrahydrofolate + 0.000223 Chorismate + 0.000223 Riboflavin + 0.02561 dGTP + 0.007519 Mg + 0.006744 Spermidine + 0.2823 L-Isoleucine + 0.000223 5-Methyltetrahydrofolate + 0.02561 dCTP + 0.02481 TTP + 0.000223 Siroheme + 5.5e-05 Bactoprenyl diphosphate + 0.006767 Fe2+ + 0.006767 fe3 + 0.001345 two linked disacharide tripeptide murein units (uncrosslinked, middle of chain) + 0.000605 two disacharide linked murein units, tripeptide crosslinked tetrapeptide (A2pm->D-ala) (middle of chain) + 0.005381 two linked disacharide tetrapeptide murein units (uncrosslinked, middle of chain) + 0.005448 two disacharide linked murein units, tetrapeptide corsslinked tetrapeptide (A2pm->D-ala) (middle of chain) + 0.000673 three disacharide linked murein units (tetrapeptide crosslinked tetrapeptide (A2pm->D-ala) & tetrapeptide corsslinked tetrapeptide (A2pm->D-ala)) (middle of chain) => 59.81 ADP + 58.8062 Phosphate + 0.7498 PPi + 59.81 H+ + Biomass | cytosol | - | - | -
Phosphatidate phosphatase (n-C18:1) | H2O + 1,2-dioctadec-11-enoyl-sn-glycerol 3-phosphate => Phosphate + H+ + 1,2-Diacyl-sn-glycerol dioctadec-11-enoyl | cytosol | 3.1.3.4 | - | -
diacylglycerol kinase (n-C18:1) | ATP + 1,2-Diacyl-sn-glycerol dioctadec-11-enoyl => ADP + 1,2-dioctadec-11-enoyl-sn-glycerol 3-phosphate | cytosol | 2.7.1.107 | - | -
3-oxoacyl-[acyl-carrier-protein] reductase (n-C18:1) | NADPH + H+ + 3-oxo-cis-vacc-11-enoyl-[acyl-carrier protein] => NADP + (R)-3-hydroxy-cis-vacc-11-enoyl-[acyl-carrier protein] | cytosol | 1.1.1.100 | - | -
1-hexadec-7-enoyl-sn-glycerol 3-phosphate O-acyltransferase (n-C16:1) | Hexadecenoyl-ACP + 1-hexadec-9-enoyl-sn-glycerol 3-phosphate => ACP + 1,2-dihexadec-9-enoyl-sn-glycerol 3-phosphate | cytosol | 2.3.1.51 | - | -
CDP-diacylglycerol synthetase (n-C16:1) | CTP + 1,2-dihexadec-9-enoyl-sn-glycerol 3-phosphate <=> PPi + CDP-1,2-dihexadec-9-enoylglycerol | cytosol | 2.7.7.41 | - | -
Phosphatidylserine syntase (n-C16:1) | L-Serine + CDP-1,2-dihexadec-9-enoylglycerol => CMP + H+ + phosphatidylserine dihexadec-9-enoyl | cytosol | 2.7.8.8 | - | -
Phosphatidylserine decarboxylase (n-C16:1) | 2 H+ + phosphatidylserine dihexadec-9-enoyl <=> CO2 + phosphatidylethanolamine dihexadec-9enoyl | cytosol | 4.1.1.65 | - | -
cyclopropane fatty acid synthase (Phosphatidylethanolamine, n-C16:0) | 2 S-Adenosyl-L-methionine + phosphatidylethanolamine dihexadec-9enoyl => 2 S-Adenosyl-homocysteine + 3 H+ + cyclopropane phosphatidylethanolamine dihexadec-9,10-cyclo-anoyl | cytosol | 2.1.1.79 | - | -
Phosphatidate phosphatase (n-C16:1) | H2O + 1,2-dihexadec-9-enoyl-sn-glycerol 3-phosphate => Phosphate + H+ + 1,2-Diacyl-sn-glycerol dihexadec-9-enoyl | cytosol | 3.1.3.4 | - | -
diacylglycerol kinase (n-C16:1) | ATP + 1,2-Diacyl-sn-glycerol dihexadec-9-enoyl => ADP + 1,2-dihexadec-9-enoyl-sn-glycerol 3-phosphate | cytosol | 2.7.1.107 | - | -
glycerol-3-phosphate acyltransferase (C16:1) | Glycerol-3-phosphate + Hexadecenoyl-ACP => ACP + 1-hexadec-9-enoyl-sn-glycerol 3-phosphate | cytosol | 2.3.1.15 | - | -
3-oxoacyl-[acyl-carrier-protein] reductase (n-C16:1) | NADPH + H+ + 3-oxo-cis-palm-9-eoyl-[acyl-carrier protein] => NADP + (R)-3-hydroxy-cis-palm-9-eoyl-[acyl-carrier protein] | cytosol | 1.1.1.100 | - | -
myristoyl-1-acylglycerol-3-phosphate O-acyltransferase | Myristoyl-CoA + 1-tetradecanoyl-sn-glycerol 3-phosphate => CoA + 1,2-ditetradecanoyl-sn-glycerol 3-phosphate | cytosol | 2.3.1.51 | - | -
CDP-diacylglycerol synthetase (n-C14:0) | CTP + 1,2-ditetradecanoyl-sn-glycerol 3-phosphate <=> PPi + CDP-1,2-ditetradecanoylglycerol | cytosol | 2.7.7.41 | - | -
Phosphatidylserine syntase (n-C14:0) | L-Serine + CDP-1,2-ditetradecanoylglycerol => CMP + H+ + phosphatidylserine ditetradecanoyl | cytosol | 2.7.8.8 | - | -
Phosphatidylserine decarboxylase (n-C14:0) | 2 H+ + phosphatidylserine ditetradecanoyl <=> CO2 + phosphatidylethanolamine ditetradecanoyl | cytosol | 4.1.1.65 | - | -
Phosphatidate phosphatase (n-C14:0) | H2O + 1,2-ditetradecanoyl-sn-glycerol 3-phosphate => Phosphate + H+ + 1,2-Diacyl-sn-glycerol ditetradecanoyl | cytosol | 3.1.3.4 | - | -
diacylglycerol kinase (n-C14:0) | ATP + 1,2-Diacyl-sn-glycerol ditetradecanoyl => ADP + 1,2-ditetradecanoyl-sn-glycerol 3-phosphate | cytosol | 2.7.1.107 | - | -
3-oxoacyl-[acyl-carrier-protein] reductase (n-C18:0) | NADPH + H+ + 3-Oxooctadecanoyl-[acyl-carrier protein] => NADP + R-3-Hydroxyoctadecanoyl-acyl-carrierprotein- | cytosol | 1.1.1.100 | - | -
1-hexadecanoyl-sn-glycerol 3-phosphate O-acyltransferase (n-C16:0) | Palmitoyl-ACP + 1-hexadecanoyl-sn-glycerol 3-phosphate => ACP + 1,2-dihexadecanoyl-sn-glycerol 3-phosphate | cytosol | 2.3.1.51 | - | -
CDP-diacylglycerol synthetase (n-C16:0) | CTP + 1,2-dihexadecanoyl-sn-glycerol 3-phosphate <=> PPi + CDP-1,2-dihexadecanoylglycerol | cytosol | 2.7.7.41 | - | -
Phosphatidylserine syntase (n-C16:0) | L-Serine + CDP-1,2-dihexadecanoylglycerol => CMP + H+ + phosphatidylserine dihexadecanoyl | cytosol | 2.7.8.8 | - | -
Phosphatidate phosphatase (n-C16:0) | H2O + 1,2-dihexadecanoyl-sn-glycerol 3-phosphate => Phosphate + H+ + 1,2-Diacyl-sn-glycerol dihexadecanoyl | cytosol | 3.1.3.4 | - | -
diacylglycerol kinase (n-C16:0) | ATP + 1,2-Diacyl-sn-glycerol dihexadecanoyl => ADP + 1,2-dihexadecanoyl-sn-glycerol 3-phosphate | cytosol | 2.7.1.107 | - | -
glycerol-3-phosphate acyltransferase (C16:0) | Glycerol-3-phosphate + Palmitoyl-ACP => ACP + 1-hexadecanoyl-sn-glycerol 3-phosphate | cytosol | 2.3.1.15 | - | -
palmitoyl-1-acylglycerol-3-phosphate O-acyltransferase | Palmitoyl-CoA + 1-hexadecanoyl-sn-glycerol 3-phosphate => CoA + 1,2-dihexadecanoyl-sn-glycerol 3-phosphate | cytosol | 2.3.1.51 | - | -
b-ketoacyl synthetase (n-C14:0) | 12 NADPH + Acetyl-CoA + 17 H+ + 6 Malonyl-CoA => 5 H2O + 12 NADP + 7 CoA + 6 CO2 + Myristic acid | cytosol | 2.3.1.41 | - | -
2-acyl-glycerophospho-ethanolamine acyltransferase (n-C14:0) | ATP + H+ + Myristic acid + 2-Acyl-sn-glycero-3-phosphoethanolamine tetradecanoyl => PPi + AMP + phosphatidylethanolamine ditetradecanoyl | cytosol | 2.3.1.40 | - | -
2-acyl-glycerophospho-glycerol acyltransferase (n-C14:0) | ATP + H+ + Myristic acid + 2-Acyl-sn-glycero-3-phosphoglycerol tetradecanoyl => PPi + AMP + Phosphatidylglycerol ditetradecanoyl | cytosol | 2.3.1.40 | - | -
Acetyl-CoA:carbon-dioxide ligase (ADP-forming) | Acetyl-CoA + Carboxybiotin-carboxyl-carrier protein => Malonyl-CoA + Holo-[carboxylase] | cytosol | 6.4.1.2 | - | -
KAS1 | 10 NADPH + 14 H+ + 5 Malonyl-CoA + Isobutyryl-CoA => 4 H2O + 10 NADP + 6 CoA + 5 CO2 + fa1 | cytosol | 2.3.1.41 | - | -
FACOAL140(ISO) | ATP + CoA + H+ + fa1 => PPi + AMP + fa1coa | cytosol | 6.2.1.3 | - | -
isotetradecanoyl-glycerol-3-phosphate O-acyltransferase | Glycerol-3-phosphate + fa1coa => CoA + 1-isotetradecanoyl-sn-glycerol 3-phosphate | cytosol | 2.3.1.15 | - | -
isotetradecanoyl-1-acylglycerol-3-phosphate O-acyltransferase | fa1coa + 1-isotetradecanoyl-sn-glycerol 3-phosphate => CoA + 1,2-diisotetradecanoyl-sn-glycerol 3-phosphate | cytosol | 2.3.1.51 | - | -
isotetradecanoyl-phosphatidate cytidylyltransferase | CTP + 1,2-diisotetradecanoyl-sn-glycerol 3-phosphate <=> PPi + CDP-1,2-diisotetradecanoylglycerol | cytosol | 2.7.7.41 | - | -
isotetradecanoyl-CDPdiacylglycerol-serine O-phosphatidyltransferase | L-Serine + CDP-1,2-diisotetradecanoylglycerol => CMP + H+ + Diisotetradecanoylphosphatidylserine | cytosol | 2.7.8.8 | - | -
isotetradecanoyl-phosphatidic acid phosphatase | H2O + 1,2-diisotetradecanoyl-sn-glycerol 3-phosphate => Phosphate + H+ + 1,2-Diisotetradecanoyl-sn-glycerol | cytosol | 3.1.3.4 | - | -
isotetradecanoyl-Diacylglycerol kinase | ATP + 1,2-Diisotetradecanoyl-sn-glycerol => ADP + 1,2-diisotetradecanoyl-sn-glycerol 3-phosphate | cytosol | 2.7.1.107 | - | -
fatty-acid--CoA ligase (Iso-C14:0) | ATP + CoA + H+ + fa1 => PPi + AMP + Iso-C14:0 CoA | cytosol | 6.2.1.3 | - | -
KAS11 | 12 NADPH + 17 H+ + 6 Malonyl-CoA + Isovaleryl-CoA => 5 H2O + 12 NADP + 7 CoA + 6 CO2 + fa11 | cytosol | 2.3.1.41 | - | -
FACOAL170(ISO) | ATP + CoA + H+ + fa11 => PPi + AMP + fa11coa | cytosol | 6.2.1.3 | - | -
isoheptadecanoyl-glycerol-3-phosphate O-acyltransferase | Glycerol-3-phosphate + fa11coa => CoA + 1-isoheptadecanoyl-sn-glycerol 3-phosphate | cytosol | 2.3.1.15 | - | -
isoheptadecanoyl-1-acylglycerol-3-phosphate O-acyltransferase | fa11coa + 1-isoheptadecanoyl-sn-glycerol 3-phosphate => CoA + 1,2-diisoheptadecanoyl-sn-glycerol 3-phosphate | cytosol | 2.3.1.51 | - | -
isoheptadecanoyl-phosphatidate cytidylyltransferase | CTP + 1,2-diisoheptadecanoyl-sn-glycerol 3-phosphate <=> PPi + CDP-1,2-diisoheptadecanoylglycerol | cytosol | 2.7.7.41 | - | -
isoheptadecanoyl-CDPdiacylglycerol-serine O-phosphatidyltransferase | L-Serine + CDP-1,2-diisoheptadecanoylglycerol => CMP + H+ + Diisoheptadecanoylphosphatidylserine | cytosol | 2.7.8.8 | - | -
isoheptadecanoyl-phosphatidic acid phosphatase | H2O + 1,2-diisoheptadecanoyl-sn-glycerol 3-phosphate => Phosphate + H+ + 1,2-Diisoheptadecanoyl-sn-glycerol | cytosol | 3.1.3.4 | - | -
isoheptadecanoyl-Diacylglycerol kinase | ATP + 1,2-Diisoheptadecanoyl-sn-glycerol => ADP + 1,2-diisoheptadecanoyl-sn-glycerol 3-phosphate | cytosol | 2.7.1.107 | - | -
fatty-acid--CoA ligase (Iso-C17:0) | ATP + CoA + H+ + fa11 => PPi + AMP + Iso-C17:0 CoA | cytosol | 6.2.1.3 | - | -
KAS12 | 12 NADPH + 17 H+ + 6 Malonyl-CoA + 2-Methylbutyryl-CoA => 5 H2O + 12 NADP + 7 CoA + 6 CO2 + fa12 | cytosol | 2.3.1.41 | - | -
FACOAL170(anteiso) | ATP + CoA + H+ + fa12 => PPi + AMP + fa12coa | cytosol | 6.2.1.3 | - | -
anteisoheptadecanoyl-glycerol-3-phosphate O-acyltransferase | Glycerol-3-phosphate + fa12coa => CoA + 1-anteisoheptadecanoyl-sn-glycerol 3-phosphate | cytosol | 2.3.1.15 | - | -
anteisoheptadecanoyl-1-acylglycerol-3-phosphate O-acyltransferase | fa12coa + 1-anteisoheptadecanoyl-sn-glycerol 3-phosphate => CoA + 1,2-dianteisoheptadecanoyl-sn-glycerol 3-phosphate | cytosol | 2.3.1.51 | - | -
anteisoheptadecanoyl-phosphatidate cytidylyltransferase | CTP + 1,2-dianteisoheptadecanoyl-sn-glycerol 3-phosphate <=> PPi + CDP-1,2-dianteisoheptadecanoylglycerol | cytosol | 2.7.7.41 | - | -
anteisoheptadecanoyl-CDPdiacylglycerol-serine O-phosphatidyltransferase | L-Serine + CDP-1,2-dianteisoheptadecanoylglycerol => CMP + H+ + Dianteisoheptadecanoylphosphatidylserine | cytosol | 2.7.8.8 | - | -
anteisoheptadecanoyl-phosphatidic acid phosphatase | H2O + 1,2-dianteisoheptadecanoyl-sn-glycerol 3-phosphate => Phosphate + H+ + 1,2-Dianteisoheptadecanoyl-sn-glycerol | cytosol | 3.1.3.4 | - | -
anteisoheptadecanoyl-Diacylglycerol kinase | ATP + 1,2-Dianteisoheptadecanoyl-sn-glycerol => ADP + 1,2-dianteisoheptadecanoyl-sn-glycerol 3-phosphate | cytosol | 2.7.1.107 | - | -
fatty-acid--CoA ligase (anteiso-C17:0) | ATP + CoA + H+ + fa12 => PPi + AMP + Anteiso-C17:0 CoA | cytosol | 6.2.1.3 | - | -
KAS3 | 10 NADPH + 14 H+ + 5 Malonyl-CoA + Isovaleryl-CoA => 4 H2O + 10 NADP + 6 CoA + 5 CO2 + fa3 | cytosol | 2.3.1.41 | - | -
FACOAL150(ISO) | ATP + CoA + H+ + fa3 => PPi + AMP + fa3coa | cytosol | 6.2.1.3 | - | -
isopentadecanoyl-glycerol-3-phosphate O-acyltransferase | Glycerol-3-phosphate + fa3coa => CoA + 1-isopentadecanoyl-sn-glycerol 3-phosphate | cytosol | 2.3.1.15 | - | -
isopentadecanoyl-1-acylglycerol-3-phosphate O-acyltransferase | fa3coa + 1-isopentadecanoyl-sn-glycerol 3-phosphate => CoA + 1,2-diisopentadecanoyl-sn-glycerol 3-phosphate | cytosol | 2.3.1.51 | - | -
isopentadecanoyl-phosphatidate cytidylyltransferase | CTP + 1,2-diisopentadecanoyl-sn-glycerol 3-phosphate <=> PPi + CDP-1,2-diisopentadecanoylglycerol | cytosol | 2.7.7.41 | - | -
isopentadecanoyl-CDPdiacylglycerol-serine O-phosphatidyltransferase | L-Serine + CDP-1,2-diisopentadecanoylglycerol => CMP + H+ + Diisopentadecanoylphosphatidylserine | cytosol | 2.7.8.8 | - | -
isopentadecanoyl-phosphatidic acid phosphatase | H2O + 1,2-diisopentadecanoyl-sn-glycerol 3-phosphate => Phosphate + H+ + 1,2-Diisopentadecanoyl-sn-glycerol | cytosol | 3.1.3.4 | - | -
isopentadecanoyl-Diacylglycerol kinase | ATP + 1,2-Diisopentadecanoyl-sn-glycerol => ADP + 1,2-diisopentadecanoyl-sn-glycerol 3-phosphate | cytosol | 2.7.1.107 | - | -
fatty-acid--CoA ligase (Iso-C15:0) | ATP + CoA + H+ + fa3 => PPi + AMP + Iso-C15:0 CoA | cytosol | 6.2.1.3 | - | -
KAS4 | 10 NADPH + 14 H+ + 5 Malonyl-CoA + 2-Methylbutyryl-CoA => 4 H2O + 10 NADP + 6 CoA + 5 CO2 + fa4 | cytosol | 2.3.1.41 | - | -
FACOAL150(anteiso) | ATP + CoA + H+ + fa4 => PPi + AMP + fa4coa | cytosol | 6.2.1.3 | - | -
anteisopentadecanoyl-glycerol-3-phosphate O-acyltransferase | Glycerol-3-phosphate + fa4coa => CoA + 1-anteisopentadecanoyl-sn-glycerol 3-phosphate | cytosol | 2.3.1.15 | - | -
anteisopentadecanoyl-1-acylglycerol-3-phosphate O-acyltransferase | fa4coa + 1-anteisopentadecanoyl-sn-glycerol 3-phosphate => CoA + 1,2-dianteisopentadecanoyl-sn-glycerol 3-phosphate | cytosol | 2.3.1.51 | - | -
anteisopentadecanoyl-phosphatidate cytidylyltransferase | CTP + 1,2-dianteisopentadecanoyl-sn-glycerol 3-phosphate <=> PPi + CDP-1,2-dianteisopentadecanoylglycerol | cytosol | 2.7.7.41 | - | -
anteisopentadecanoyl-CDPdiacylglycerol-serine O-phosphatidyltransferase | L-Serine + CDP-1,2-dianteisopentadecanoylglycerol => CMP + H+ + Dianteisopentadecanoylphosphatidylserine | cytosol | 2.7.8.8 | - | -
anteisopentadecanoyl-phosphatidic acid phosphatase | H2O + 1,2-dianteisopentadecanoyl-sn-glycerol 3-phosphate => Phosphate + H+ + 1,2-Dianteisopentadecanoyl-sn-glycerol | cytosol | 3.1.3.4 | - | -
anteisopentadecanoyl-Diacylglycerol kinase | ATP + 1,2-Dianteisopentadecanoyl-sn-glycerol => ADP + 1,2-dianteisopentadecanoyl-sn-glycerol 3-phosphate | cytosol | 2.7.1.107 | - | -
fatty-acid--CoA ligase (anteiso-C15:0) | ATP + CoA + H+ + fa4 => PPi + AMP + Anteiso-C15:0 CoA | cytosol | 6.2.1.3 | - | -
KAS6 | 12 NADPH + 17 H+ + 6 Malonyl-CoA + Isobutyryl-CoA => 5 H2O + 12 NADP + 7 CoA + 6 CO2 + fa6 | cytosol | 2.3.1.41 | - | -
FACOAL160(ISO) | ATP + CoA + H+ + fa6 => PPi + AMP + fa6coa | cytosol | 6.2.1.3 | - | -
isohexadecanoyl-glycerol-3-phosphate O-acyltransferase | Glycerol-3-phosphate + fa6coa => CoA + 1-isohexadecanoyl-sn-glycerol 3-phosphate | cytosol | 2.3.1.15 | - | -
isohexadecanoyl-1-acylglycerol-3-phosphate O-acyltransferase | fa6coa + 1-isohexadecanoyl-sn-glycerol 3-phosphate => CoA + 1,2-diisohexadecanoyl-sn-glycerol 3-phosphate | cytosol | 2.3.1.51 | - | -
isohexadecanoyl-phosphatidate cytidylyltransferase | CTP + 1,2-diisohexadecanoyl-sn-glycerol 3-phosphate <=> PPi + CDP-1,2-diisohexadecanoylglycerol | cytosol | 2.7.7.41 | - | -
isohexadecanoyl-CDPdiacylglycerol-serine O-phosphatidyltransferase | L-Serine + CDP-1,2-diisohexadecanoylglycerol => CMP + H+ + Diisohexadecanoylphosphatidylserine | cytosol | 2.7.8.8 | - | -
isohexadecanoyl-phosphatidic acid phosphatase | H2O + 1,2-diisohexadecanoyl-sn-glycerol 3-phosphate => Phosphate + H+ + 1,2-Diisohexadecanoyl-sn-glycerol | cytosol | 3.1.3.4 | - | -
isohexadecanoyl-Diacylglycerol kinase | ATP + 1,2-Diisohexadecanoyl-sn-glycerol => ADP + 1,2-diisohexadecanoyl-sn-glycerol 3-phosphate | cytosol | 2.7.1.107 | - | -
fatty-acid--CoA ligase (Iso-C16:0) | ATP + CoA + H+ + fa6 => PPi + AMP + Iso-C16:0 CoA | cytosol | 6.2.1.3 | - | -
b-ketoacyl synthetase (Anteiso-C17:1) | 11 NADPH + 16 H+ + 6 Malonyl-CoA + 2-Methylbutyryl-CoA <=> 5 H2O + 11 NADP + 7 CoA + 6 CO2 + Fatty acid (Anteiso-C17:1) | cytosol | 2.3.1.41 | - | -
fatty-acid--CoA ligase (anteiso-C17:1) | ATP + CoA + Fatty acid (Anteiso-C17:1) => PPi + AMP + Anteiso-C17:1 CoA | cytosol | 6.2.1.3 | - | -
b-ketoacyl synthetase (n-C18:0) | 16 NADPH + Acetyl-CoA + 23 H+ + 8 Malonyl-CoA => 7 H2O + 16 NADP + 9 CoA + 8 CO2 + ocdca | cytosol | 2.3.1.41 | - | -
2-acyl-glycerophospho-ethanolamine acyltransferase (n-C18:0) | ATP + H+ + ocdca + 2-Acyl-sn-glycero-3-phosphoethanolamine (n-C18:0) => PPi + AMP + phosphatidylethanolamine dioctadecanoyl | cytosol | 2.3.1.40 | - | -
Phosphatidylserine decarboxylase (n-C18:0) | 2 H+ + phosphatidylserine dioctadecanoyl <=> CO2 + phosphatidylethanolamine dioctadecanoyl | cytosol | 4.1.1.65 | - | -
2-acyl-glycerophospho-glycerol acyltransferase (n-C18:0) | ATP + H+ + ocdca + 2-Acyl-sn-glycero-3-phosphoglycerol octadecanoyl => PPi + AMP + Phosphatidylglycerol dioctadecanoyl | cytosol | 2.3.1.40 | - | -
fatty-acid-CoA ligase (octadecanoate transport via vectoral Co-A coupling) | ATP + CoA + H+ + ocdca => PPi + AMP + strcoa | cytosol | 6.2.1.3 | - | -
stearoyl-1-acylglycerol-3-phosphate O-acyltransferase | strcoa + 1-octadecanoyl-sn-glycerol 3-phosphate => CoA + 1,2-dioctadecanoyl-sn-glycerol 3-phosphate | cytosol | 2.3.1.51 | - | -
CDP-diacylglycerol synthetase (n-C18:0) | CTP + 1,2-dioctadecanoyl-sn-glycerol 3-phosphate <=> PPi + CDP-1,2-dioctadecanoylglycerol | cytosol | 2.7.7.41 | - | -
Phosphatidylserine syntase (n-C18:0) | L-Serine + CDP-1,2-dioctadecanoylglycerol => CMP + H+ + phosphatidylserine dioctadecanoyl | cytosol | 2.7.8.8 | - | -
Phosphatidate phosphatase (n-C18:0) | H2O + 1,2-dioctadecanoyl-sn-glycerol 3-phosphate => Phosphate + H+ + 1,2-Diacyl-sn-glycerol dioctadecanoyl | cytosol | 3.1.3.4 | - | -
diacylglycerol kinase (n-C18:0) | ATP + 1,2-Diacyl-sn-glycerol dioctadecanoyl => ADP + 1,2-dioctadecanoyl-sn-glycerol 3-phosphate | cytosol | 2.7.1.107 | - | -
b-ketoacyl synthetase (n-C18:1) | 15 NADPH + Acetyl-CoA + 22 H+ + 8 Malonyl-CoA => 7 H2O + 15 NADP + 9 CoA + 8 CO2 + octadecenoate | cytosol | 2.3.1.41 | - | -
2-acyl-glycerophospho-ethanolamine acyltransferase (n-C18:1) | ATP + H+ + octadecenoate + 2-Acyl-sn-glycero-3-phosphoethanolamine octadec-11-enoyl => PPi + AMP + phosphatidylethanolamine dioctadec-11-enoyl | cytosol | 2.3.1.40 | - | -
2-acyl-glycerophospho-glycerol acyltransferase (n-C18:1) | ATP + H+ + octadecenoate + 2-Acyl-sn-glycero-3-phosphoglycerol octadec-11-enoyl => PPi + AMP + Phosphatidylglycerol dioctadec-11-enoyl | cytosol | 2.3.1.40 | - | -
cyclopropane fatty acid synthase (Phosphatidylglycerol, n-C18:0) | 2 S-Adenosyl-L-methionine + Phosphatidylglycerol dioctadec-11-enoyl => 2 S-Adenosyl-homocysteine + 2 H+ + cyclopropane phosphatidylglycerol dioctadec-11,12-cyclo-anoyl | cytosol | 2.1.1.79 | - | -
fatty-acid-CoA ligase (octadecenoate transport via vectoral Co-A coupling) | ATP + CoA + H+ + octadecenoate => PPi + AMP + Octadecenoyl-CoA | cytosol | 6.2.1.3 | - | -
b-ketoacyl synthetase (Iso-C16:1) | 11 NADPH + 16 H+ + 6 Malonyl-CoA + Isobutyryl-CoA <=> 5 H2O + 11 NADP + 7 CoA + 6 CO2 + Fatty acid (Iso-C16:1) | cytosol | 2.3.1.41 | - | -
fatty-acid--CoA ligase (Iso-C16:1) | ATP + CoA + Fatty acid (Iso-C16:1) => PPi + AMP + Iso-C16:1 CoA | cytosol | 6.2.1.3 | - | -
b-ketoacyl synthetase (n-C16:1) | 13 NADPH + Acetyl-CoA + 19 H+ + 7 Malonyl-CoA => 6 H2O + 13 NADP + 8 CoA + 7 CO2 + hexadecenoate | cytosol | 2.3.1.41 | - | -
2-acyl-glycerophospho-ethanolamine acyltransferase (n-C16:1) | ATP + H+ + hexadecenoate + 2-Acyl-sn-glycero-3-phosphoethanolamine hexadec-9-enoyl => PPi + AMP + phosphatidylethanolamine dihexadec-9enoyl | cytosol | 2.3.1.40 | - | -
2-acyl-glycerophospho-glycerol acyltransferase (n-C16:1) | ATP + H+ + hexadecenoate + 2-Acyl-sn-glycero-3-phosphoglycerol hexadec-9-enoyl => PPi + AMP + Phosphatidylglycerol dihexadec-9-enoyl | cytosol | 2.3.1.40 | - | -
cyclopropane fatty acid synthase (Phosphatidylglycerol, n-C16:0) | 2 S-Adenosyl-L-methionine + Phosphatidylglycerol dihexadec-9-enoyl => 2 S-Adenosyl-homocysteine + 2 H+ + cyclopropane phosphatidylglycerol dihexadec-9,10-cyclo-anoyl | cytosol | 2.1.1.79 | - | -
fatty-acid-CoA ligase (hexadecenoate transport via vectoral Co-A coupling) | ATP + CoA + H+ + hexadecenoate => PPi + AMP + Hexadecenoyl-CoA | cytosol | 6.2.1.3 | - | -
b-ketoacyl synthetase (Iso-C17:1) | 11 NADPH + 16 H+ + 6 Malonyl-CoA + Isovaleryl-CoA <=> 5 H2O + 11 NADP + 7 CoA + 6 CO2 + Fatty acid (Iso-C17:1) | cytosol | 2.3.1.41 | - | -
fatty-acid--CoA ligase (Iso-C17:1) | ATP + CoA + Fatty acid (Iso-C17:1) => PPi + AMP + Iso-C17:1 CoA | cytosol | 6.2.1.3 | - | -
biotin-carboxyl-carrier-protein:carbon-dioxide ligase (ADP-forming) | ATP + H2CO3 + Holo-[carboxylase] <=> ADP + Phosphate + H+ + Carboxybiotin-carboxyl-carrier protein | cytosol | 6.3.4.14 | - | -
Enoyl-CoA hydratase/aldolase | H2O + 4-Coumaroyl-CoA <=> Acetyl-CoA + p-Hydroxybenzaldehyde | cytosol | - | - | -
4-hydroxybenzoyl-CoA formation | H2O + NAD + CoA + 4-Coumaroyl-CoA <=> NADH + Acetyl-CoA + H+ + 4-hydroxybenoyl-CoA | cytosol | - | - | -
acetyl-CoA:phosphinothricin N-acetyltransferase | Acetyl-CoA + Phosphinothricin <=> CoA + N-Acetylphinothricin | cytosol | 2.3.1.183 | - | -
4-hydroxybenzoate formation | H2O + 4-hydroxybenoyl-CoA <=> CoA + H+ + 4-Hydroxybenzoate | cytosol | - | - | -
4-hydroxy-benzyl-alcohol dehydrogenase | NAD + 4-Hydroxy-benzylalcohol <=> NADH + H+ + p-Hydroxybenzaldehyde | cytosol | - | - | -
2-oxobutanoate:ferredoxin 2-oxidoreductase (CoA-propionylating) | CoA + 2-Oxobutyrate + Oxidizedferredoxin <=> CO2 + H+ + Propionyl-CoA + Reducedferredoxin | cytosol | 1.2.7.1, 1.2.7.2 | - | -
Phosphoenolpyruvate:protein-L-histidine N-pros-phosphotransferase | Pyruvate + H+ + Protein N-pros-phosphohistidine => Phosphoenolpyruvate + Protein histidine | cytosol | 2.7.3.9 | - | -
UTP:pyruvate O2-phosphotransferase | UDP + Phosphoenolpyruvate => Pyruvate + UTP | cytosol | 2.7.1.40 | - | -
PDH2 | CoA + Pyruvate + FMN + H+ => CO2 + Acetyl-CoA + FMNH2 | cytosol | 1.2.7.1 | - | -
TMDSf | 5-10-Methylenetetrahydrofolate + dUMP + FMNH2 <=> FMN + Tetrahydrofolate + dTMP | cytosol | 2.1.1.45 | - | -
5,6,7,8-Tetrahydrofolate:NAD+ oxidoreductase | NAD + Tetrahydrofolate => NADH + 3 H+ + Folate | cytosol | 1.5.1.3 | - | -
5,6,7,8-Tetrahydrofolate:NADP+ oxidoreductase | NADP + Tetrahydrofolate => NADPH + 3 H+ + Folate | cytosol | 1.5.1.3 | - | -
Hypothetical enzyme | H2O + Pyruvate + Glyceraldehyde3-phosphate => Phosphate + CO2 + 1-Deoxy-D-xylulose | cytosol | - | - | -
thiazole synthesis from xylulose | L-Tyrosine + L-Cysteine + 1-Deoxy-D-xylulose => H2O + CO2 + NH3 + Pyruvate + 2 H+ + 4-Methyl-5--2-hydroxyethyl-thiazole + 4-Hydroxy-benzylalcohol | cytosol | - | - | -
rxn90004 | Pyruvate + dCTP <=> Phosphoenolpyruvate + dCDP | cytosol | 2.7.1.40 | - | -
ITP:pyruvate O2-phosphotransferase | Phosphoenolpyruvate + IDP => Pyruvate + ITP | cytosol | 2.7.1.40 | - | -
rxn90005 | Pyruvate + TTP <=> Phosphoenolpyruvate + dTDP | cytosol | 2.7.1.40 | - | -
ITP:D-fructose-6-phosphate 1-phosphotransferase | ITP + D-fructose-6-phosphate => IDP + D-fructose-1,6-bisphosphate | cytosol | 2.7.1.11 | - | -
adentylate kinase (ITP) | AMP + ITP <=> ADP + IDP | cytosol | 2.7.4.3 | - | -
ITP:Sedoheptulose 7-phosphate 1-phosphotransferase | ITP + Sedoheptulose7-phosphate => IDP + Sedoheptulose 1,7-bisphosphate | cytosol | 2.7.1.11 | - | -
UTP:D-fructose-6-phosphate 1-phosphotransferase | UTP + D-fructose-6-phosphate => UDP + D-fructose-1,6-bisphosphate | cytosol | 2.7.1.11 | - | -
UTP:Sedoheptulose 7-phosphate 1-phosphotransferase | UTP + Sedoheptulose7-phosphate => UDP + Sedoheptulose 1,7-bisphosphate | cytosol | 2.7.1.11 | - | -
UDP-N-acetylglucosamine diphosphorylase | UTP + N-Acetyl-D-glucosamine1-phosphate <=> PPi + UDP-N-acetyl-D-galactosamine | cytosol | 2.7.7.23 | - | -
UDP-N-acetyl-D-galactosamine pyrophosphohydrolase (periplasm) | H2O + UDP-N-acetyl-D-galactosamine => UMP + N-Acetyl-D-galactosamine 1-phosphate | cytosol | 3.6.1.45 | - | -
UDPMurAc(oyl-L-Ala-D-gamma-Glu-L-Lys-D-Ala-D-Ala):undecaprenyl- | Undecaprenylphosphate + UDP-N-acetylmuramoyl-L-alanyl-D-glutamyl-L-lysyl-D-alanyl-D-alanine <=> UMP + N-acetylmuramoyl-L-alanyl-D-glutamyl-L-lysyl-D-alanyl-D-alanine-diphosphoundecaprenol | cytosol | 2.7.8.13 | - | -
UDP-N-acetylglucosamine-N-acetylmuramyl-(pentapeptide)pyrophosphoryl-undecaprenol N-acetylglucosamine transferase | UDP-N-acetylglucosamine + N-acetylmuramoyl-L-alanyl-D-glutamyl-L-lysyl-D-alanyl-D-alanine-diphosphoundecaprenol <=> UDP + Undecaprenyl-diphospho-N-acetylmuramoyl-(N-acetylglucosamine)-L-alanyl-D-glutamyl-L-lysyl-D-alanyl-D-alanine | cytosol | 2.4.1.227 | - | -
Undecaprenyl-diphospho-N-acetylmuramoyl-(N-acetylglucosamine)- | ATP + NH3 + Undecaprenyl-diphospho-N-acetylmuramoyl-(N-acetylglucosamine)-L-alanyl-D-glutamyl-L-lysyl-D-alanyl-D-alanine => ADP + Phosphate + H+ + Undecaprenyl-diphospho-N-acetylmuramoyl-(N-acetylglucosamine)-L-alanyl-D-glutaminyl-L-lysyl-D-alanyl-D-alanine | cytosol | 6.3.1.2 | - | -
(S)-2-Aceto-2-hydroxybutanoate pyruvate-lyase (carboxylating) | 2-Oxobutyrate + 2-Hydroxyethyl-ThPP => TPP + 2-Aceto-2-hydroxybutanoate | cytosol | 2.2.1.6 | - | -
D-xylulose-5-phosphate:thiamin diphosphate | TPP + D-Xylulose5-phosphate <=> Glyceraldehyde3-phosphate + 2-(1,2-Dihydroxyethyl)-TPP | cytosol | 2.2.1.1, 2.2.1.3 | - | -
D-Sedoheptulose-7-phosphate:thiamin diphosphate | TPP + Sedoheptulose7-phosphate <=> ribose-5-phosphate + 2-(1,2-Dihydroxyethyl)-TPP | cytosol | 2.2.1.1 | - | -
thiamin diphosphatase, extracellular | 2 H2O + TPP => 2 Phosphate + 2 H+ + Thiamin | cytosol | 3.1.3.2 | - | -
CTP:Sedoheptulose 7-phosphate 1-phosphotransferase | CTP + Sedoheptulose7-phosphate => CDP + Sedoheptulose 1,7-bisphosphate | cytosol | 2.7.1.11 | - | -
CTP:N-acylneuraminate cytidylyltransferase | CTP + N-Acylneuraminate => PPi + CMP-N-acylneuraminate | cytosol | 2.7.7.43 | - | -
ribonucleoside-triphosphate reductase (CTP) (flavodoxin) | CTP + flavodoxin (reduced) <=> H2O + dCTP + flavodoxin (oxidized) | cytosol | - | - | -